Recon3D (esig626/Metabolic_Networks): Cholesterol metabolism (part 1 of 3)
Organism: Homo sapiens
321 reactions and 37 genes.

- 2 H+ + 2 NADPH + Hydroxymethylglutaryl Coenzyme A → 2 NADP+ + CoA + (R)-Mevalonate in the endoplasmic reticulum. Hydroxymethylglutaryl Coenzyme A Reductase (Ir) (EC 1.1.1.88), encoded by HMGCR. PMID 2991281. NCD ER version - NJ
- H2O + Acetyl Coenzyme A + Acetoacetyl Coenzyme A → H+ + CoA + Hydroxymethylglutaryl Coenzyme A in the cytosol. Hydroxymethylglutaryl Coenzyme A Synthase (Ir) (EC 4.1.3.5), encoded by HMGCS1 or HMGCS1. PMID 1358203. NCD New assignment: EC-2.3.3.10 EC-4.1.3.5 (created 1961, deleted 2002).  Enzyme Commission Made irreversible to match KEGG data for S. aureus
- 2 NADP+ + CoA + (R)-Mevalonate ⇌ 2 H+ + 2 NADPH + Hydroxymethylglutaryl Coenzyme A in the cytosol. (R)-Mevalonate:NADP+ Oxidoreductase (Coa Acylating) (EC 1.1.1.34), encoded by HMGCR. PMID 10698924, 11108725, 12454262, 3745272, 3883347.
- Hydroxymethylglutaryl Coenzyme A → Acetyl Coenzyme A + Acetoacetate in the peroxisome. Hydroxymethylglutaryl Coenzyme A Lyase (EC 4.1.3.4), encoded by HMGCL. PMID 11111079. TV NJ added peroxisomal version - see Olivier Biochimica et Biophysica Act 1529 (2000) 89-102
- 2 Acetyl Coenzyme A → CoA + Acetoacetyl Coenzyme A in the peroxisome. Acetyl Coenzyme A C-Acetyltransferase (EC 2.3.1.9), encoded by KRT17. PMID 11108725. NCD NJ - added peroxisomal version
- H+ + CoA + Hydroxymethylglutaryl Coenzyme A ⇌ Acetyl Coenzyme A + Acetoacetyl Coenzyme A + H2O in the peroxisome. (S)-3-Hydroxy-3-Methylglutaryl Coenzyme A Acetoacetyl Coenzyme A-Lyase (Coa-Acetylating) Synthesis And Degradation of Ketone Bodies Valine, Leucine And Isoleucine Degradation (EC 2.3.3.10), encoded by HMGCS1. PMID 11087424, 11108725, 1358203, 7893153.
- Oxygen + H+ + NADPH + Cholesterol ⇌ H2O + NADP+ + 20-Hydroxycholesterol in the mitochondrion. Cholesterol Monooxygenase (EC 1.14.15.6), no gene assigned. PMID 1525048. Acting on paired donors with incorporation of molecular oxygen With a reduced iron-sulfur protein as one donor, and incorporation of one atom of oxygen
- H+ + NADPH + 2 Farnesyl Diphosphate → NADP+ + 2 Diphosphate + Squalene in the endoplasmic reticulum. Squalene Synthase (EC 2.5.1.21), encoded by FDFT1. PMID 1318747. This is a lumped reaction: Rxn 1: 2 frdp -> 2 ppi + presqualene diphosphate Rxn 2: presqualene diphosphate + NADPH -> squalene + NADP NCD ER version - NJ
- Oxygen + H+ + NADPH + Squalene → H2O + NADP+ + Squalene 2,3-Epoxide in the endoplasmic reticulum. Squalene Epoxidase, Endoplasmic Reticular (NADP) (EC 1.14.99.7), encoded by SQLE. PMID 1964954.
- Squalene 2,3-Epoxide → Lanosterol in the endoplasmic reticulum. Lanosterol Synthase (EC 5.4.99.7), encoded by LSS. PMID 17925399, 17925400, 18830876, 18830877. NCD ER version - NJ
- 3 Oxygen + 2 H+ + 3 NADPH + Lanosterol ⇌ 4 H2O + 3 NADP+ + 4,4-Dimethyl-5Alpha-Cholesta-8,14,24-Trien-3Beta-Ol + Formate in the endoplasmic reticulum. Lanosterol, NADPH:Oxygen Oxidoreductase (14-Methyl Cleaving) (EC 1.14.13.70), encoded by CYP51A1. PMID 11969204, 7946524.
- H+ + NADPH + 4,4-Dimethyl-5Alpha-Cholesta-8,14,24-Trien-3Beta-Ol → NADP+ + 14-Demethyllanosterol in the endoplasmic reticulum. C-14 Sterol Reductase (EC 1.3.1.70), encoded by TM7SF2. PMID 16784888. NCD ER version NJ
- 3 Oxygen + 3 H+ + 3 NADPH + 14-Demethyllanosterol → 4 H2O + 3 NADP+ + 4Alpha-Methylzymosterol-4-Carboxylate in the endoplasmic reticulum. C-4 Sterol Methyl Oxidase (4, 4-Dimethylzymosterol) (EC 4.2.1.17), encoded by MSMO1. EC 1.-.-.- NCD ER version NJ
- NADP+ + 4Alpha-Methylzymosterol-4-Carboxylate → H+ + NADPH + CO2 + 3-Keto-4-Methylzymosterol in the endoplasmic reticulum. C-3 Sterol Dehydrogenase (4-Methylzymosterol), encoded by NSDHL. PMID 10710235, 14506130. NCD ER version NJ
- Oxygen + NADP+ + 3-Keto-4-Methylzymosterol → H+ + NADPH + CO2 + Zymosterol Intermediate 2 in the endoplasmic reticulum. C-4 Methyl Sterol Oxidase, encoded by NSDHL. double check rxn specifics - see lit ref: Marijanovic,  Molecular Endocrinology 2003 17:1715-1725 ER version NJ
- H+ + NADPH + Zymosterol Intermediate 2 → NADP+ + Zymosterol in the endoplasmic reticulum. C-3 Sterol Keto Reductase (Zymosterol) (EC 4.2.1.17), encoded by HSD17B4. PMID 12829805.
- Zymosterol + FADH2 → FAD + Cholesta-8(9)-En-3Beta-Ol in the endoplasmic reticulum. 24-Dehydrocholesterol Reductase [Precursor], encoded by DHCR24. PMID 17984220, 19520779, 19520780. lanosterol -> cholesterol pathway FAD known to be cofactor, other details missing NJ
- Cholesta-8(9)-En-3Beta-Ol → 5Alpha-Cholest-7-En-3Beta-Ol in the endoplasmic reticulum. 3-Beta-Hydroxysteroid-Delta (8), Delta (7)-Isomerase (EC 5.3.3.5), encoded by EBP. PMID 10391219. involved in lanosterol -> cholesterol pathway NJ
- Oxygen + H+ + NADPH + 5Alpha-Cholest-7-En-3Beta-Ol → Cholesta-5,7-Dien-3Beta-Ol + 2 H2O + NADP+ in the endoplasmic reticulum. Lathosterol Oxidase (EC 1.14.21.6), encoded by SC5D or CYP7A1. PMID 10344195. lanosterol -> cholesterol pathway NJ
- Cholesta-5,7-Dien-3Beta-Ol + H+ + NADPH → NADP+ + Cholesterol in the endoplasmic reticulum. 7-Dehydrocholesterol Reductase (EC 1.3.1.21), encoded by DHCR7. PMID 15670717. lanosterol -> cholesterol pathway see paper refs Moebius et al PNAS 95:1899-1902 - check/re-check lit for more specific details (NADPH known to be cofactor - also NADH?, possibly rev?) NJ
- Cholesterol + R Group 1 Coenzyme A → CoA + Cholesterol Ester in the endoplasmic reticulum. Sterol O-Acyltransferase (Acyl-Coenzyme A: Cholesterol Acyltransferase) 1 (EC 2.4.99.9), encoded by SOAT1. PMID 15850387, 8407899. SOAT11 and SOAT12 are templates, customized rxns can be formed particular ester moieties. NJ
- Cholesterol + R Group 2 Coenzyme A → CoA + Cholesterol Ester in the endoplasmic reticulum. Sterol O-Acyltransferase (Acyl-Coenzyme A: Cholesterol Acyltransferase) 1, encoded by SOAT1. PMID 15850387, 8407899. SOAT11 and SOAT12 are templates, customized rxns can be formed particular ester moieties. NJ
- Cholesterol + Lauroyl Coenzyme A → CoA + Cholest-5-En-3Beta-Yl Dodecanoate in the endoplasmic reticulum. Acyl Coenzyme A:Cholesterol O-Acyltransferase (EC 2.3.1.26), encoded by SOAT1 or SOAT2.
- Cholesterol Ester ⇌ 0.138 Cholest-5-En-3Beta-Yl Hexadecanoate + 0.0001 Cholest-5-En-3Beta-Yl (9Z-Hexadecenoate) + 0.0132 Cholest-5-En-3Beta-Yl Octadecanoate + 0.1958 Cholest-5-En-3B-Yl (9Z-Octadecenoate) + 0.5254 Cholest-5-En-3Beta-Yl (9Z,12Z-Octadecadienoate) + 0.0061 Cholest-5-En-3Beta-Yl (9Z,12Z,15Z-Octadecatrienoate) + 0.0001 Cholesterol-Ester-Gamma-Lin + 0.0518 Cholest-5-En-3Beta-Yl (5Z,8Z,11Z,14Z-Eicosatetraenoate) + 0.0001 Cholesterol-Ester-10,13,16,19-Docosa + 0.0001 Cholesterol-Ester-10,13,16-Docosa + 0.0001 Cholest-5-En-3B-Yl (9Z-Heptadecenoate) + 0.0001 Cholesterol-Ester-11,14,17-Eico + 0.0001 Cholest-5-En-3Beta-Yl (11Z,14Z-Eicosadienoate) + 0.0001 Cholesterol-Ester-11-Docose + 0.0001 Cholest-5-En-3Beta-Yl (11Z-Eicosenoate) + 0.0001 Cholesterol-Ester-12,15,18,21-Tetracosa + 0.0001 Cholesterol-Ester-13,16,19-Doco + 0.0001 Cholest-5-En-3Beta-Yl (13Z,16Z-Docosadienoate) + 0.0001 Cholest-5-En-3B-Yl (13Z-Docosenoate) + 0.0001 Cholesterol-Ester-13-Eicose + 0.0001 Cholesterol-Ester-13-Octade + 0.0001 Cholest-5-En-3Beta-Yl (15Z-Tetracosenoate) + 0.0041 Cholest-5-En-3Beta-Yl (4Z,7Z,10Z,13Z,16Z,19Z-Docosahexaenoate) + 0.0001 Cholesterol-Ester-4,7,10,13,16-Docosa + 0.0071 Cholest-5-En-3Beta-Yl (5Z,8Z,11Z,14Z,17Z-Eicosapentaenoate) + 0.0001 Cholesterol-Ester-5,8,11-Eico + 0.0001 Cholesterol-Ester-5-Tetra + 0.0001 Cholesterol-Ester-6,9,12,15,18,21-Tetra + 0.0001 Cholesterol-Ester-6,9,12,15,18-Tetraco + 0.0001 Cholesterol-Ester-6,9,12,15-Octa + 0.0001 Cholesterol-Ester-6,9-Octa + 0.0001 Cholest-5-En-3Beta-Yl (7Z,10Z,13Z,16Z,19Z-Docosapentaenoate) + 0.0001 Cholest-5-En-3Beta-Yl (7Z,10Z,13Z,16Z-Docosatetraenoate) + 0.0406 Cholesterol-Ester-7-Hexa + 0.0001 Cholesterol-Ester-7-Octade + 0.0001 Cholesterol-Ester-7-Tetrade + 0.0001 Cholesterol-Ester-8,11,14,17-Eico + 0.0001 Cholesterol-Ester-8,11-Eico + 0.0001 Cholesterol-Ester-9,12,15,18,21-Tetra + 0.0001 Cholesterol-Ester-9,12,15,18-Tetraco + 0.0001 Cholesterol-Ester-9-Eicose + 0.0001 Cholesterol-Ester-9-Heptade + 0.0001 Cholesterol-Ester-9-Octa + 0.0001 Cholest-5-En-3B-Yl (9Z-Tetradecenoate) + 0.0001 Cholesterol-Ester-Cis-Vac + 0.005 Cholest-5-En-3Beta-Yl (8Z,11Z,14Z-Eicosatrienoate) + 0.0001 Cholest-5-En-3Beta-Yl Docosanoate + 0.0001 Cholest-5-En-3Beta-Yl Eicosanoate + 0.0001 Cholesterol-Ester-Heneico + 0.0001 Cholest-5-En-3B-Yl (Heptadecanoate) + 0.0001 Cholesterol-Ester-Hexacosa + 0.0001 Cholesterol-Ester-Hexecose + 0.0001 Cholest-5-En-3Beta-Yl Dodecanoate + 0.0081 Cholest-5-En-3Beta-Yl Tetradecanoate + 0.0001 Cholest-5-En-3Beta-Yl Nonadecanoate + 0.0001 Cholest-5-En-3B-Yl (Pentadecanoate) + 0.0001 Cholesterol-Ester-Tetraco + 0.0001 Cholesterol-Ester-Trico + 0.0001 Cholesterol-Ester-Tridec in the endoplasmic reticulum. HMR_3622 (EC 5.3.3.8, 5.3.3.-), no gene assigned.
- H2O + Cholesterol-Ester-10,13,16,19-Docosa → H+ + Cholesterol + 10Z,13Z,16Z,19Z-Docosatetraenoic Acid in the endoplasmic reticulum. Steryl-Ester Acylhydrolase (EC 3.1.1.13), encoded by LIPA or CEL.
- Cholesterol + Tridecanoyl Coenzyme A → CoA + Cholesterol-Ester-Tridec in the endoplasmic reticulum. Acyl Coenzyme A:Cholesterol O-Acyltransferase (EC 2.3.1.26), encoded by SOAT1 or SOAT2.
- H2O + Cholesterol-Ester-Tridec → H+ + Cholesterol + Tridecanoic Acid in the endoplasmic reticulum. Steryl-Ester Acylhydrolase (EC 3.1.1.13), encoded by LIPA or CEL.
- Cholesterol + Myristoyl Coenzyme A → CoA + Cholest-5-En-3Beta-Yl Tetradecanoate in the endoplasmic reticulum. Acyl Coenzyme A:Cholesterol O-Acyltransferase (EC 2.3.1.26), encoded by SOAT1 or SOAT2.
- H2O + Cholest-5-En-3Beta-Yl Tetradecanoate → H+ + Cholesterol + Tetradecanoic Acid in the endoplasmic reticulum. Steryl-Ester Acylhydrolase (EC 3.1.1.13), encoded by LIPA or CEL.
- Cholesterol + 9E-Tetradecenoyl Coenzyme A → CoA + Cholest-5-En-3B-Yl (9Z-Tetradecenoate) in the endoplasmic reticulum. Acyl Coenzyme A:Cholesterol O-Acyltransferase (EC 2.3.1.26), encoded by SOAT1 or SOAT2.
- H2O + Cholest-5-En-3B-Yl (9Z-Tetradecenoate) → H+ + Cholesterol + 9E-Tetradecenoic Acid (N-C14:1) in the endoplasmic reticulum. Steryl-Ester Acylhydrolase (EC 3.1.1.13), encoded by LIPA or CEL.
- Cholesterol + Cis-Myrist-7-Enoyl Coenzyme A → CoA + Cholesterol-Ester-7-Tetrade in the endoplasmic reticulum. Acyl Coenzyme A:Cholesterol O-Acyltransferase (EC 2.3.1.26), encoded by SOAT1 or SOAT2.
- H2O + Cholesterol-Ester-7-Tetrade → H+ + Cholesterol + 7Z-Tetradecenoic Acid in the endoplasmic reticulum. Steryl-Ester Acylhydrolase (EC 3.1.1.13), encoded by LIPA or CEL.
- Cholesterol + 5Z-Tetradecenoyl Coenzyme A → CoA + Cholesterol-Ester-5-Tetra in the endoplasmic reticulum. Acyl Coenzyme A:Cholesterol O-Acyltransferase (EC 2.3.1.26), encoded by SOAT1 or SOAT2.
- H2O + Cholesterol-Ester-5-Tetra → H+ + Cholesterol + 5Z-Tetradecenoic Acid in the endoplasmic reticulum. Steryl-Ester Acylhydrolase (EC 3.1.1.13), encoded by LIPA or CEL.
- Cholesterol + Pentadecanoyl Coenzyme A → CoA + Cholest-5-En-3B-Yl (Pentadecanoate) in the endoplasmic reticulum. Acyl Coenzyme A:Cholesterol O-Acyltransferase (EC 2.3.1.26), encoded by SOAT1 or SOAT2.
- H2O + Cholest-5-En-3B-Yl (Pentadecanoate) → H+ + Cholesterol + Pentadecanoic Acid in the endoplasmic reticulum. Steryl-Ester Acylhydrolase (EC 3.1.1.13), encoded by LIPA or CEL.
- Cholesterol + 7Z-Hexadecenoyl Coenzyme A → CoA + Cholesterol-Ester-7-Hexa in the endoplasmic reticulum. Acyl Coenzyme A:Cholesterol O-Acyltransferase (EC 2.3.1.26), encoded by SOAT1 or SOAT2.
- H2O + Cholesterol-Ester-7-Hexa → H+ + Cholesterol + 7Z-Hexadecenoic Acid in the endoplasmic reticulum. Steryl-Ester Acylhydrolase (EC 3.1.1.13), encoded by LIPA or CEL.
- Cholesterol + Heptadecanoyl Coenzyme A → CoA + Cholest-5-En-3B-Yl (Heptadecanoate) in the endoplasmic reticulum. Acyl Coenzyme A:Cholesterol O-Acyltransferase (EC 2.3.1.26), encoded by SOAT1 or SOAT2.
- H2O + Cholest-5-En-3B-Yl (Heptadecanoate) → H+ + Cholesterol + Margaric Acid in the endoplasmic reticulum. Steryl-Ester Acylhydrolase (EC 3.1.1.13), encoded by LIPA or CEL.
- Cholesterol + 10Z-Heptadecenoyl Coenzyme A → CoA + Cholest-5-En-3B-Yl (9Z-Heptadecenoate) in the endoplasmic reticulum. Acyl Coenzyme A:Cholesterol O-Acyltransferase (EC 2.3.1.26), encoded by SOAT1 or SOAT2.
- H2O + Cholest-5-En-3B-Yl (9Z-Heptadecenoate) → H+ + Cholesterol + 10Z-Heptadecenoic Acid in the endoplasmic reticulum. Steryl-Ester Acylhydrolase (EC 3.1.1.13), encoded by LIPA or CEL.
- Cholesterol + 9Z-Heptadecenoyl Coenzyme A → CoA + Cholesterol-Ester-9-Heptade in the endoplasmic reticulum. Acyl Coenzyme A:Cholesterol O-Acyltransferase (EC 2.3.1.26), encoded by SOAT1 or SOAT2.
- H2O + Cholesterol-Ester-9-Heptade → H+ + Cholesterol + 9Z-Heptadecenoic Acid in the endoplasmic reticulum. Steryl-Ester Acylhydrolase (EC 3.1.1.13), encoded by LIPA or CEL.
- Cholesterol + 13Z-Octadecenoyl Coenzyme A → CoA + Cholesterol-Ester-13-Octade in the endoplasmic reticulum. Acyl Coenzyme A:Cholesterol O-Acyltransferase (EC 2.3.1.26), encoded by SOAT1 or SOAT2.
- H2O + Cholesterol-Ester-13-Octade → H+ + Cholesterol + 13Z-Octadecenoic Acid in the endoplasmic reticulum. Steryl-Ester Acylhydrolase (EC 3.1.1.13), encoded by LIPA or CEL.
- Cholesterol + 11Z-Octadecenoyl Coenzyme A → CoA + Cholesterol-Ester-Cis-Vac in the endoplasmic reticulum. Acyl Coenzyme A:Cholesterol O-Acyltransferase (EC 2.3.1.26), encoded by SOAT1 or SOAT2.
- H2O + Cholesterol-Ester-Cis-Vac → H+ + Cholesterol + Vaccenic Acid in the endoplasmic reticulum. Steryl-Ester Acylhydrolase (EC 3.1.1.13), encoded by LIPA or CEL.
- Cholesterol + 9E-Octadecenoic Acid → CoA + Cholesterol-Ester-9-Octa in the endoplasmic reticulum. Acyl Coenzyme A:Cholesterol O-Acyltransferase (EC 2.3.1.26), encoded by SOAT1 or SOAT2.
- H2O + Cholesterol-Ester-9-Octa → H+ + Cholesterol + (9E)-Octadecenoic Acid in the endoplasmic reticulum. Steryl-Ester Acylhydrolase (EC 3.1.1.13), encoded by LIPA or CEL.
- Cholesterol + 7Z-Octadecenoyl Coenzyme A → CoA + Cholesterol-Ester-7-Octade in the endoplasmic reticulum. Acyl Coenzyme A:Cholesterol O-Acyltransferase (EC 2.3.1.26), encoded by SOAT1 or SOAT2.
- H2O + Cholesterol-Ester-7-Octade → H+ + Cholesterol + 7Z-Octadecenoic Acid in the endoplasmic reticulum. Steryl-Ester Acylhydrolase (EC 3.1.1.13), encoded by LIPA or CEL.
- Cholesterol + (6Z,9Z)-Octadecadienoyl Coenzyme A → CoA + Cholesterol-Ester-6,9-Octa in the endoplasmic reticulum. Acyl Coenzyme A:Cholesterol O-Acyltransferase (EC 2.3.1.26), encoded by SOAT1 or SOAT2.
- H2O + Cholesterol-Ester-6,9-Octa → H+ + Cholesterol + Linoelaidic Acid (All Trans C18:2) in the endoplasmic reticulum. Steryl-Ester Acylhydrolase (EC 3.1.1.13), encoded by LIPA or CEL.
- Cholesterol + Nonadecanoyl Coenzyme A → CoA + Cholest-5-En-3Beta-Yl Nonadecanoate in the endoplasmic reticulum. Acyl Coenzyme A:Cholesterol O-Acyltransferase (EC 2.3.1.26), encoded by SOAT1 or SOAT2.
- H2O + Cholest-5-En-3Beta-Yl Nonadecanoate → H+ + Cholesterol + Nonadecanoic Acid in the endoplasmic reticulum. Steryl-Ester Acylhydrolase (EC 3.1.1.13), encoded by LIPA or CEL.
- Cholesterol + Arachidoyl Coenzyme A → CoA + Cholest-5-En-3Beta-Yl Eicosanoate in the endoplasmic reticulum. Acyl Coenzyme A:Cholesterol O-Acyltransferase (EC 2.3.1.26), encoded by SOAT1 or SOAT2.
- H2O + Cholest-5-En-3Beta-Yl Eicosanoate → H+ + Cholesterol + Arachidic Acid in the endoplasmic reticulum. Steryl-Ester Acylhydrolase (EC 3.1.1.13), encoded by LIPA or CEL.
- Cholesterol + 13Z-Eicosenoyl Coenzyme A → CoA + Cholesterol-Ester-13-Eicose in the endoplasmic reticulum. Acyl Coenzyme A:Cholesterol O-Acyltransferase (EC 2.3.1.26), encoded by SOAT1 or SOAT2.
- H2O + Cholesterol-Ester-13-Eicose → H+ + Cholesterol + 13Z-Eicosenoic Acid in the endoplasmic reticulum. Steryl-Ester Acylhydrolase (EC 3.1.1.13), encoded by LIPA or CEL.
- Cholesterol + 11Z-Eicosenoyl Coenzyme A → CoA + Cholest-5-En-3Beta-Yl (11Z-Eicosenoate) in the endoplasmic reticulum. Acyl Coenzyme A:Cholesterol O-Acyltransferase (EC 2.3.1.26), encoded by SOAT1 or SOAT2.
- H2O + Cholest-5-En-3Beta-Yl (11Z-Eicosenoate) → H+ + Cholesterol + 11-Cis-Eicosenoate in the endoplasmic reticulum. Steryl-Ester Acylhydrolase (EC 3.1.1.13), encoded by LIPA or CEL.
- Cholesterol + 9Z-Eicosenoyl Coenzyme A → CoA + Cholesterol-Ester-9-Eicose in the endoplasmic reticulum. Acyl Coenzyme A:Cholesterol O-Acyltransferase (EC 2.3.1.26), encoded by SOAT1 or SOAT2.
- H2O + Cholesterol-Ester-9-Eicose → H+ + Cholesterol + 9Z-Eicosenoic Acid in the endoplasmic reticulum. Steryl-Ester Acylhydrolase (EC 3.1.1.13), encoded by LIPA or CEL.
- Cholesterol + 8Z,11Z-Eicosadienoyl Coenzyme A → CoA + Cholesterol-Ester-8,11-Eico in the endoplasmic reticulum. Acyl Coenzyme A:Cholesterol O-Acyltransferase (EC 2.3.1.26), encoded by SOAT1 or SOAT2.
- H2O + Cholesterol-Ester-8,11-Eico → H+ + Cholesterol + 8Z,11Z-Eicosadienoic Acid in the endoplasmic reticulum. Steryl-Ester Acylhydrolase (EC 3.1.1.13), encoded by LIPA or CEL.
- Cholesterol + 5Z,8Z,11Z-Eicosatrienoyl Coenzyme A → CoA + Cholesterol-Ester-5,8,11-Eico in the endoplasmic reticulum. Acyl Coenzyme A:Cholesterol O-Acyltransferase (EC 2.3.1.26), encoded by SOAT1 or SOAT2.
- H2O + Cholesterol-Ester-5,8,11-Eico → Cholesterol + 5Z,8Z,11Z-Eicosatrienoic Acid in the endoplasmic reticulum. Steryl-Ester Acylhydrolase (EC 3.1.1.13), encoded by LIPA or CEL.
- Cholesterol + Heneicosanoyl Coenzyme A → CoA + Cholesterol-Ester-Heneico in the endoplasmic reticulum. Acyl Coenzyme A:Cholesterol O-Acyltransferase (EC 2.3.1.26), encoded by SOAT1 or SOAT2.
- H2O + Cholesterol-Ester-Heneico → H+ + Cholesterol + Heneicosanoic Acid in the endoplasmic reticulum. Steryl-Ester Acylhydrolase (EC 3.1.1.13), encoded by LIPA or CEL.
- Cholesterol + Docosanoyl Coenzyme A → CoA + Cholest-5-En-3Beta-Yl Docosanoate in the endoplasmic reticulum. Acyl Coenzyme A:Cholesterol O-Acyltransferase (EC 2.3.1.26), encoded by SOAT1 or SOAT2.
- H2O + Cholest-5-En-3Beta-Yl Docosanoate → H+ + Cholesterol + Docosanoic Acid in the endoplasmic reticulum. Steryl-Ester Acylhydrolase (EC 3.1.1.13), encoded by LIPA or CEL.
- Cholesterol + Docosenoyl Coenzyme A → CoA + Cholest-5-En-3B-Yl (13Z-Docosenoate) in the endoplasmic reticulum. Acyl Coenzyme A:Cholesterol O-Acyltransferase (EC 2.3.1.26), encoded by SOAT1 or SOAT2.
- H2O + Cholest-5-En-3B-Yl (13Z-Docosenoate) → H+ + Cholesterol + 13-Docosenoate in the endoplasmic reticulum. Steryl-Ester Acylhydrolase (EC 3.1.1.13), encoded by LIPA or CEL.
- Cholesterol + 11Z-Docosenoyl Coenzyme A → CoA + Cholesterol-Ester-11-Docose in the endoplasmic reticulum. Acyl Coenzyme A:Cholesterol O-Acyltransferase (EC 2.3.1.26), encoded by SOAT1 or SOAT2.
- H2O + Cholesterol-Ester-11-Docose → H+ + Cholesterol + 11Z-Docosenoic Acid in the endoplasmic reticulum. Steryl-Ester Acylhydrolase (EC 3.1.1.13), encoded by LIPA or CEL.
- Cholesterol + Tricosanoyl Coenzyme A → CoA + Cholesterol-Ester-Trico in the endoplasmic reticulum. Acyl Coenzyme A:Cholesterol O-Acyltransferase (EC 2.3.1.26), encoded by SOAT1 or SOAT2.
- H2O + Cholesterol-Ester-Trico → H+ + Cholesterol + Tricosanoic Acid in the endoplasmic reticulum. Steryl-Ester Acylhydrolase (EC 3.1.1.13), encoded by LIPA or CEL.
- Cholesterol + Tetracosanoyl Coenzyme A → CoA + Cholesterol-Ester-Tetraco in the endoplasmic reticulum. Acyl Coenzyme A:Cholesterol O-Acyltransferase (EC 2.3.1.26), encoded by SOAT1 or SOAT2.
- H2O + Cholesterol-Ester-Tetraco → H+ + Cholesterol + Lignocerate in the endoplasmic reticulum. Steryl-Ester Acylhydrolase (EC 3.1.1.13), encoded by LIPA or CEL.
- Cholesterol + Cis-15-Tetracosenoyl Coenzyme A → CoA + Cholest-5-En-3Beta-Yl (15Z-Tetracosenoate) in the endoplasmic reticulum. Acyl Coenzyme A:Cholesterol O-Acyltransferase (EC 2.3.1.26), encoded by SOAT1 or SOAT2.
- H2O + Cholest-5-En-3Beta-Yl (15Z-Tetracosenoate) → H+ + Cholesterol + Nervonic Acid in the endoplasmic reticulum. Steryl-Ester Acylhydrolase (EC 3.1.1.13), encoded by LIPA or CEL.
- Cholesterol + Hexacosanoyl Coenzyme A → CoA + Cholesterol-Ester-Hexacosa in the endoplasmic reticulum. Acyl Coenzyme A:Cholesterol O-Acyltransferase (EC 2.3.1.26), encoded by SOAT1 or SOAT2.
- H2O + Cholesterol-Ester-Hexacosa → H+ + Cholesterol + Cerotic Acid in the endoplasmic reticulum. Steryl-Ester Acylhydrolase (EC 3.1.1.13), encoded by LIPA or CEL.
- Cholesterol + 17Z-Hexacosenoyl Coenzyme A → CoA + Cholesterol-Ester-Hexecose in the endoplasmic reticulum. Acyl Coenzyme A:Cholesterol O-Acyltransferase (EC 2.3.1.26), encoded by SOAT1 or SOAT2.
- H2O + Cholesterol-Ester-Hexecose → H+ + Cholesterol + 17Z-Hexacosenoic Acid in the endoplasmic reticulum. Steryl-Ester Acylhydrolase (EC 3.1.1.13), encoded by LIPA or CEL.
- Cholesterol + Stearidonoyl Coenzyme A → CoA + Cholesterol-Ester-6,9,12,15-Octa in the endoplasmic reticulum. Acyl Coenzyme A:Cholesterol O-Acyltransferase (EC 2.3.1.26), encoded by SOAT1 or SOAT2.
- H2O + Cholesterol-Ester-6,9,12,15-Octa → H+ + Cholesterol + Stearidonic Acid C18:4, N-3 in the endoplasmic reticulum. Steryl-Ester Acylhydrolase (EC 3.1.1.13), encoded by LIPA or CEL.
- Cholesterol + (8Z,11Z,14Z,17Z)-Eicosatetraenoyl Coenzyme A → CoA + Cholesterol-Ester-8,11,14,17-Eico in the endoplasmic reticulum. Acyl Coenzyme A:Cholesterol O-Acyltransferase (EC 2.3.1.26), encoded by SOAT1 or SOAT2.
- H2O + Cholesterol-Ester-8,11,14,17-Eico → H+ + Cholesterol + Omega-3-Arachidonic Acid in the endoplasmic reticulum. Steryl-Ester Acylhydrolase (EC 3.1.1.13), encoded by LIPA or CEL.
- Cholesterol + Eicosa-5,8,11,14,17-All-Cis-Pentaenoyl Coenzyme A → CoA + Cholest-5-En-3Beta-Yl (5Z,8Z,11Z,14Z,17Z-Eicosapentaenoate) in the endoplasmic reticulum. Acyl Coenzyme A:Cholesterol O-Acyltransferase (EC 2.3.1.26), encoded by SOAT1 or SOAT2.
- H2O + Cholest-5-En-3Beta-Yl (5Z,8Z,11Z,14Z,17Z-Eicosapentaenoate) → H+ + Cholesterol + Timnodonic Acid C20:5, N-3 in the endoplasmic reticulum. Steryl-Ester Acylhydrolase (EC 3.1.1.13), encoded by LIPA or CEL.
- Cholesterol + Docosa-7,10,13,16,19-All-Cis-Pentaenoyl Coenzyme A → CoA + Cholest-5-En-3Beta-Yl (7Z,10Z,13Z,16Z,19Z-Docosapentaenoate) in the endoplasmic reticulum. Acyl Coenzyme A:Cholesterol O-Acyltransferase (EC 2.3.1.26), encoded by SOAT1 or SOAT2.
- H2O + Cholest-5-En-3Beta-Yl (7Z,10Z,13Z,16Z,19Z-Docosapentaenoate) → H+ + Cholesterol + Docosapentaenoic Acid in the endoplasmic reticulum. Steryl-Ester Acylhydrolase (EC 3.1.1.13), encoded by LIPA or CEL.
- Cholesterol + (9Z,12Z,15Z,18Z,21Z)-Tetracosapentaenoyl Coenzyme A → CoA + Cholesterol-Ester-9,12,15,18,21-Tetra in the endoplasmic reticulum. Acyl Coenzyme A:Cholesterol O-Acyltransferase (EC 2.3.1.26), encoded by SOAT1 or SOAT2.
- H2O + Cholesterol-Ester-9,12,15,18,21-Tetra → H+ + Cholesterol + 9Z,12Z,15Z,18Z,21Z-Tetracosapentaenoic Acid in the endoplasmic reticulum. Steryl-Ester Acylhydrolase (EC 3.1.1.13), encoded by LIPA or CEL.
- Cholesterol + Tetracosa-6,9,12,15,18,21-All-Cis-Hexaenoyl Coenzyme A → CoA + Cholesterol-Ester-6,9,12,15,18,21-Tetra in the endoplasmic reticulum. Acyl Coenzyme A:Cholesterol O-Acyltransferase (EC 2.3.1.26), encoded by SOAT1 or SOAT2.
- H2O + Cholesterol-Ester-6,9,12,15,18,21-Tetra → H+ + Cholesterol + 6Z,9Z,12Z,15Z,18Z,21Z-Tetracosahexaenoic Acid in the endoplasmic reticulum. Steryl-Ester Acylhydrolase (EC 3.1.1.13), encoded by LIPA or CEL.
- Cholesterol + Cervonyl Coenzyme A → CoA + Cholest-5-En-3Beta-Yl (4Z,7Z,10Z,13Z,16Z,19Z-Docosahexaenoate) in the endoplasmic reticulum. Acyl Coenzyme A:Cholesterol O-Acyltransferase (EC 2.3.1.26), encoded by SOAT1 or SOAT2.
- H2O + Cholest-5-En-3Beta-Yl (4Z,7Z,10Z,13Z,16Z,19Z-Docosahexaenoate) → H+ + Cholesterol + Cervonic Acid, C22:6 N-3 in the endoplasmic reticulum. Steryl-Ester Acylhydrolase (EC 3.1.1.13), encoded by LIPA or CEL.
- Cholesterol + 11Z,14Z,17Z-Eicosatrienoyl Coenzyme A → CoA + Cholesterol-Ester-11,14,17-Eico in the endoplasmic reticulum. Acyl Coenzyme A:Cholesterol O-Acyltransferase (EC 2.3.1.26), encoded by SOAT1 or SOAT2.
- H2O + Cholesterol-Ester-11,14,17-Eico → H+ + Cholesterol + 11Z,14Z,17Z-Eicosatrienoic Acid in the endoplasmic reticulum. Steryl-Ester Acylhydrolase (EC 3.1.1.13), encoded by LIPA or CEL.
- Cholesterol + 13Z,16Z,19Z-Docosatrienoyl Coenzyme A → CoA + Cholesterol-Ester-13,16,19-Doco in the endoplasmic reticulum. Acyl Coenzyme A:Cholesterol O-Acyltransferase (EC 2.3.1.26), encoded by SOAT1 or SOAT2.
- H2O + Cholesterol-Ester-13,16,19-Doco → H+ + Cholesterol + 13Z,16Z,19Z-Docosatrienoic Acid in the endoplasmic reticulum. Steryl-Ester Acylhydrolase (EC 3.1.1.13), encoded by LIPA or CEL.
- Cholesterol + 10Z,13Z,16Z,19Z-Docosatetraenoyl Coenzyme A → CoA + Cholesterol-Ester-10,13,16,19-Docosa in the endoplasmic reticulum. Acyl Coenzyme A:Cholesterol O-Acyltransferase (EC 2.3.1.26), encoded by SOAT1 or SOAT2.
- Cholesterol + 12Z,15Z,18Z,21Z-Tetracosatetraenoyl Coenzyme A → CoA + Cholesterol-Ester-12,15,18,21-Tetracosa in the endoplasmic reticulum. Acyl Coenzyme A:Cholesterol O-Acyltransferase (EC 2.3.1.26), encoded by SOAT1 or SOAT2.
- H2O + Cholesterol-Ester-12,15,18,21-Tetracosa → H+ + Cholesterol + 12Z,15Z,18Z,21Z-Tetracosatetraenoic Acid in the endoplasmic reticulum. Steryl-Ester Acylhydrolase (EC 3.1.1.13), encoded by LIPA or CEL.
- Cholesterol + Dihomo-Gamma-Linolenyl Coenzyme A → CoA + Cholest-5-En-3Beta-Yl (8Z,11Z,14Z-Eicosatrienoate) in the endoplasmic reticulum. Acyl Coenzyme A:Cholesterol O-Acyltransferase (EC 2.3.1.26), encoded by SOAT1 or SOAT2.
- H2O + Cholest-5-En-3Beta-Yl (8Z,11Z,14Z-Eicosatrienoate) → H+ + Cholesterol + Dihomo-Gamma-Linolenate in the endoplasmic reticulum. Steryl-Ester Acylhydrolase (EC 3.1.1.13), encoded by LIPA or CEL.
- Cholesterol + Adrenoyl Coenzyme A → CoA + Cholest-5-En-3Beta-Yl (7Z,10Z,13Z,16Z-Docosatetraenoate) in the endoplasmic reticulum. Acyl Coenzyme A:Cholesterol O-Acyltransferase (EC 2.3.1.26), encoded by SOAT1 or SOAT2.
- H2O + Cholest-5-En-3Beta-Yl (7Z,10Z,13Z,16Z-Docosatetraenoate) → H+ + Cholesterol + Adrenic Acid in the endoplasmic reticulum. Steryl-Ester Acylhydrolase (EC 3.1.1.13), encoded by LIPA or CEL.
- Cholesterol + (9Z,12Z,15Z,18Z)-Tetracosatetraenoyl Coenzyme A → CoA + Cholesterol-Ester-9,12,15,18-Tetraco in the endoplasmic reticulum. Acyl Coenzyme A:Cholesterol O-Acyltransferase (EC 2.3.1.26), encoded by SOAT1 or SOAT2.
- H2O + Cholesterol-Ester-9,12,15,18-Tetraco → H+ + Cholesterol + 9Z,12Z,15Z,18Z-Tetracosatetraenoic Acid in the endoplasmic reticulum. Steryl-Ester Acylhydrolase (EC 3.1.1.13), encoded by LIPA or CEL.